fernandez1 (PhilippStaedter/Bachelor-Thesis): genome-scale metabolic model of an organism or community that the file does not name
File model0_fernandez1.sbml in the GitHub repository PhilippStaedter/Bachelor-Thesis.

The model has 120 reactions, 64 metabolites and 0 genes. Metabolites by compartment: spine 64.

Subsystems (reactions, genes):
- Reactions with no subsystem: 120, 0